A KEGG organism pathway
Organism: Shewanella amazonensis (Prokaryotes > Bacteria > other Gammaproteobacteria > Shewanella) (part 2 of 8)
Projected from a reference pathway through KEGG orthologs, so not all of it need apply to this organism.

## Reaction sequence 6
(9) D-Fructose 6-phosphate <=> alpha-D-Glucose 6-phosphate. alpha-D-Glucose 6-phosphate <=> D-Fructose 6-phosphate (R13199, EC 5.3.1.9). Catalysed by glucose-6-phosphate isomerase: Sama_0912.
(10) alpha-D-Glucose 6-phosphate <=> beta-D-Glucose 6-phosphate (R02739, EC 5.1.3.15, 5.3.1.9). Catalysed by glucose-6-phosphate 1-epimerase: Sama_2115; glucose-6-phosphate isomerase: Sama_0912.

## Reaction sequence 7
(1) Pyruvate <=> (S)-2-Acetolactate. (S)-2-Acetolactate + CO2 <=> 2 Pyruvate (R00226, EC 2.2.1.6). Catalysed by acetolactate synthase I/II/III large subunit: Sama_2018, Sama_3281; acetolactate synthase I/III small subunit: Sama_2019; acetolactate synthase II small subunit: Sama_3280.
(2) (S)-2-Acetolactate <=> 3-Hydroxy-3-methyl-2-oxobutanoic acid (R05071, EC 1.1.1.86). Catalysed by ketol-acid reductoisomerase: Sama_3282.
(3) 3-Hydroxy-3-methyl-2-oxobutanoic acid => (R)-2,3-Dihydroxy-3-methylbutanoate. (R)-2,3-Dihydroxy-3-methylbutanoate + NADP+ <=> 3-Hydroxy-3-methyl-2-oxobutanoic acid + NADPH + H+ (R04440, EC 1.1.1.86). Catalysed by ketol-acid reductoisomerase: Sama_3282.
Alternative to steps 2-3: (S)-2-Acetolactate => (R)-2,3-Dihydroxy-3-methylbutanoate. (R)-2,3-Dihydroxy-3-methylbutanoate + NADP+ <=> (S)-2-Acetolactate + NADPH + H+ (R04439, EC 1.1.1.86). Catalysed by ketol-acid reductoisomerase: Sama_3282.
(4) (R)-2,3-Dihydroxy-3-methylbutanoate <=> 3-Methyl-2-oxobutanoic acid. (R)-2,3-Dihydroxy-3-methylbutanoate <=> 3-Methyl-2-oxobutanoic acid + H2O (R04441, EC 4.2.1.9). Catalysed by dihydroxy-acid dehydratase: Sama_3279.
(5) 3-Methyl-2-oxobutanoic acid <=> L-Valine. L-Valine + 2-Oxoglutarate <=> 3-Methyl-2-oxobutanoic acid + L-Glutamate (R01214, EC 2.6.1.42). Catalysed by branched-chain amino acid aminotransferase: Sama_3299.
(6) New starting compound: 2-Oxobutanoate <=> (S)-2-Aceto-2-hydroxybutanoate. Pyruvate + 2-Oxobutanoate <=> (S)-2-Aceto-2-hydroxybutanoate + CO2 (R08648, EC 2.2.1.6). Catalysed by acetolactate synthase I/II/III large subunit: Sama_2018, Sama_3281; acetolactate synthase I/III small subunit: Sama_2019; acetolactate synthase II small subunit: Sama_3280.
(7) (S)-2-Aceto-2-hydroxybutanoate <=> (R)-3-Hydroxy-3-methyl-2-oxopentanoate (R05069, EC 1.1.1.86). Catalysed by ketol-acid reductoisomerase: Sama_3282.
(8) (R)-3-Hydroxy-3-methyl-2-oxopentanoate => (R)-2,3-Dihydroxy-3-methylpentanoate. (R)-2,3-Dihydroxy-3-methylpentanoate + NADP+ <=> (R)-3-Hydroxy-3-methyl-2-oxopentanoate + NADPH + H+ (R05068, EC 1.1.1.86). Catalysed by ketol-acid reductoisomerase: Sama_3282.
(9) (R)-2,3-Dihydroxy-3-methylpentanoate <=> (S)-3-Methyl-2-oxopentanoic acid. (R)-2,3-Dihydroxy-3-methylpentanoate <=> (S)-3-Methyl-2-oxopentanoic acid + H2O (R05070, EC 4.2.1.9). Catalysed by dihydroxy-acid dehydratase: Sama_3279.
(10) (S)-3-Methyl-2-oxopentanoic acid <=> L-Isoleucine. L-Isoleucine + 2-Oxoglutarate <=> (S)-3-Methyl-2-oxopentanoic acid + L-Glutamate (R02199, EC 2.6.1.42). Catalysed by branched-chain amino acid aminotransferase: Sama_3299.

## Reaction sequence 8
(1) L-Glutamate <=> L-Glutamyl-tRNA(Glu). tRNA(Glu) + L-Glutamate + ATP <=> L-Glutamyl-tRNA(Glu) + Diphosphate + AMP (R05578, EC 6.1.1.17). Catalysed by glutamyl-tRNA synthetase: Sama_2207.
(2) L-Glutamyl-tRNA(Glu) <=> (S)-4-Amino-5-oxopentanoate. L-Glutamyl-tRNA(Glu) + NADPH + H+ <=> (S)-4-Amino-5-oxopentanoate + tRNA(Glu) + NADP+ (R04109, EC 1.2.1.70). Catalysed by glutamyl-tRNA reductase: Sama_2567.
(3) (S)-4-Amino-5-oxopentanoate <=> 5-Aminolevulinate. 5-Aminolevulinate <=> (S)-4-Amino-5-oxopentanoate (R02272, EC 5.4.3.8). Catalysed by glutamate-1-semialdehyde 2,1-aminomutase: Sama_0839, Sama_1482.
(4) 5-Aminolevulinate <=> Porphobilinogen. 2 5-Aminolevulinate <=> Porphobilinogen + 2 H2O (R00036, EC 4.2.1.24). Catalysed by porphobilinogen synthase: Sama_3211.
(5) Porphobilinogen <=> Hydroxymethylbilane. 4 Porphobilinogen + H2O <=> Hydroxymethylbilane + 4 Ammonia (R00084, EC 2.5.1.61). Catalysed by hydroxymethylbilane synthase: Sama_3254.
(6) Hydroxymethylbilane <=> Uroporphyrinogen III. Hydroxymethylbilane <=> Uroporphyrinogen III + H2O (R03165, EC 4.2.1.75). Catalysed by uroporphyrinogen-III synthase: Sama_3255.
(7) Uroporphyrinogen III <=> Coproporphyrinogen III. Uroporphyrinogen III <=> Coproporphyrinogen III + 4 CO2 (R03197, EC 4.1.1.37). Catalysed by uroporphyrinogen decarboxylase: Sama_0387.
(8) Coproporphyrinogen III <=> Protoporphyrinogen IX. Coproporphyrinogen III + Oxygen <=> Protoporphyrinogen IX + 2 CO2 + 2 H2O (R03220, EC 1.3.3.3). Catalysed by coproporphyrinogen III oxidase: Sama_0050. Alternatively: Coproporphyrinogen III + 2 S-Adenosyl-L-methionine <=> Protoporphyrinogen IX + 2 CO2 + 2 L-Methionine + 2 5'-Deoxyadenosine (R06895, EC 1.3.98.3). Catalysed by oxygen-independent coproporphyrinogen III oxidase: Sama_0086.
(9) Protoporphyrinogen IX <=> Protoporphyrin. Protoporphyrinogen IX + 3 Quinone <=> Protoporphyrin + 3 Hydroquinone (R09489, EC 1.3.5.3). Catalysed by menaquinone-dependent protoporphyrinogen oxidase: Sama_0036, Sama_0038, Sama_2882.
(10) Protoporphyrin <=> Heme. Protoporphyrin + Fe2+ <=> Heme + 2 H+ (R00310, EC 4.98.1.1). Catalysed by protoporphyrin/coproporphyrin ferrochelatase: Sama_1316.

## Reaction sequence 9
(1) 5-Phospho-alpha-D-ribose 1-diphosphate <=> 1-(5-Phospho-D-ribosyl)-ATP. 1-(5-Phospho-D-ribosyl)-ATP + Diphosphate <=> ATP + 5-Phospho-alpha-D-ribose 1-diphosphate (R01071, EC 2.4.2.17). Catalysed by ATP phosphoribosyltransferase: Sama_1941.
(2) 1-(5-Phospho-D-ribosyl)-ATP <=> Phosphoribosyl-AMP. 1-(5-Phospho-D-ribosyl)-ATP + H2O <=> Phosphoribosyl-AMP + Diphosphate (R04035, EC 3.6.1.31). Catalysed by phosphoribosyl-AMP cyclohydrolase / phosphoribosyl-ATP pyrophosphohydrolase: Sama_1948.
(3) Phosphoribosyl-AMP <=> 5-(5-Phospho-D-ribosylaminoformimino)-1-(5-phosphoribosyl)-imidazole-4-carboxamide. Phosphoribosyl-AMP + H2O <=> 5-(5-Phospho-D-ribosylaminoformimino)-1-(5-phosphoribosyl)-imidazole-4-carboxamide (R04037, EC 3.5.4.19). Catalysed by phosphoribosyl-AMP cyclohydrolase / phosphoribosyl-ATP pyrophosphohydrolase: Sama_1948.
(4) 5-(5-Phospho-D-ribosylaminoformimino)-1-(5-phosphoribosyl)-imidazole-4-carboxamide <=> N-(5'-Phospho-D-1'-ribulosylformimino)-5-amino-1-(5''-phospho-D-ribosyl)-4-imidazolecarboxamide (R04640, EC 5.3.1.16). Catalysed by phosphoribosylformimino-5-aminoimidazole carboxamide ribotide isomerase: Sama_1946.
(5) N-(5'-Phospho-D-1'-ribulosylformimino)-5-amino-1-(5''-phospho-D-ribosyl)-4-imidazolecarboxamide <=> D-erythro-1-(Imidazol-4-yl)glycerol 3-phosphate. N-(5'-Phospho-D-1'-ribulosylformimino)-5-amino-1-(5''-phospho-D-ribosyl)-4-imidazolecarboxamide + L-Glutamine <=> D-erythro-1-(Imidazol-4-yl)glycerol 3-phosphate + 1-(5'-Phosphoribosyl)-5-amino-4-imidazolecarboxamide + L-Glutamate (R04558, EC 4.3.2.10). Catalysed by imidazole glycerol-phosphate synthase subunit HisF: Sama_1947; imidazole glycerol-phosphate synthase subunit HisH: Sama_1945.
(6) D-erythro-1-(Imidazol-4-yl)glycerol 3-phosphate <=> 3-(Imidazol-4-yl)-2-oxopropyl phosphate. D-erythro-1-(Imidazol-4-yl)glycerol 3-phosphate <=> 3-(Imidazol-4-yl)-2-oxopropyl phosphate + H2O (R03457, EC 4.2.1.19). Catalysed by imidazoleglycerol-phosphate dehydratase / histidinol-phosphatase: Sama_1944.
(7) 3-(Imidazol-4-yl)-2-oxopropyl phosphate <=> L-Histidinol phosphate. L-Histidinol phosphate + 2-Oxoglutarate <=> 3-(Imidazol-4-yl)-2-oxopropyl phosphate + L-Glutamate (R03243, EC 2.6.1.9). Catalysed by histidinol-phosphate aminotransferase: Sama_1943.
(8) L-Histidinol phosphate <=> L-Histidinol. L-Histidinol phosphate + H2O <=> L-Histidinol + Orthophosphate (R03013, EC 3.1.3.15). Catalysed by imidazoleglycerol-phosphate dehydratase / histidinol-phosphatase: Sama_1944.
(9) L-Histidinol <=> L-Histidinal. L-Histidinol + NAD+ <=> L-Histidinal + NADH + H+ (R03012, EC 1.1.1.23). Catalysed by histidinol dehydrogenase: Sama_1942.
(10) L-Histidinal <=> L-Histidine. L-Histidinal + H2O + NAD+ <=> L-Histidine + NADH + H+ (R01163, EC 1.1.1.23). Catalysed by histidinol dehydrogenase: Sama_1942.

## Reaction sequence 10
(1) UDP-N-acetyl-alpha-D-glucosamine <=> UDP-3-O-(3-hydroxytetradecanoyl)-N-acetylglucosamine. (3R)-3-Hydroxytetradecanoyl-[acyl-carrier protein] + UDP-N-acetyl-alpha-D-glucosamine <=> Acyl-carrier protein + UDP-3-O-(3-hydroxytetradecanoyl)-N-acetylglucosamine (R04567, EC 2.3.1.129). Catalysed by UDP-N-acetylglucosamine acyltransferase: Sama_1151.
(2) UDP-3-O-(3-hydroxytetradecanoyl)-N-acetylglucosamine <=> UDP-3-O-(3-hydroxytetradecanoyl)-D-glucosamine. UDP-3-O-(3-hydroxytetradecanoyl)-N-acetylglucosamine + H2O <=> UDP-3-O-(3-hydroxytetradecanoyl)-D-glucosamine + Acetate (R04587, EC 3.5.1.108). Catalysed by UDP-3-O-[3-hydroxymyristoyl] N-acetylglucosamine deacetylase: Sama_0359.
(3) UDP-3-O-(3-hydroxytetradecanoyl)-D-glucosamine <=> UDP-2,3-bis(3-hydroxytetradecanoyl)glucosamine. UDP-3-O-(3-hydroxytetradecanoyl)-D-glucosamine + (3R)-3-Hydroxytetradecanoyl-[acyl-carrier protein] <=> UDP-2,3-bis(3-hydroxytetradecanoyl)glucosamine + Acyl-carrier protein (R04550, EC 2.3.1.191). Catalysed by UDP-3-O-[3-hydroxymyristoyl] glucosamine N-acyltransferase: Sama_1149.
(4) UDP-2,3-bis(3-hydroxytetradecanoyl)glucosamine <=> Lipid X. UDP-2,3-bis(3-hydroxytetradecanoyl)glucosamine + H2O <=> UMP + Lipid X (R04549, EC 3.6.1.54). Catalysed by UDP-2,3-diacylglucosamine hydrolase: Sama_1219.
(5) UDP-2,3-bis(3-hydroxytetradecanoyl)glucosamine + Lipid X <=> Lipid A disaccharide. UDP-2,3-bis(3-hydroxytetradecanoyl)glucosamine + Lipid X <=> UDP + Lipid A disaccharide (R04606, EC 2.4.1.182). Catalysed by lipid-A-disaccharide synthase: Sama_1152.
(6) Lipid A disaccharide <=> 2,3,2'3'-Tetrakis(3-hydroxytetradecanoyl)-D-glucosaminyl-1,6-beta-D-glucosamine 1,4'-bisphosphate. ATP + Lipid A disaccharide <=> ADP + 2,3,2'3'-Tetrakis(3-hydroxytetradecanoyl)-D-glucosaminyl-1,6-beta-D-glucosamine 1,4'-bisphosphate (R04657, EC 2.7.1.130). Catalysed by tetraacyldisaccharide 4'-kinase: Sama_1338.
(7) 2,3,2'3'-Tetrakis(3-hydroxytetradecanoyl)-D-glucosaminyl-1,6-beta-D-glucosamine 1,4'-bisphosphate <=> 3-Deoxy-D-manno-octulosonyl-lipid IV(A). 2,3,2'3'-Tetrakis(3-hydroxytetradecanoyl)-D-glucosaminyl-1,6-beta-D-glucosamine 1,4'-bisphosphate + CMP-3-deoxy-D-manno-octulosonate <=> 3-Deoxy-D-manno-octulosonyl-lipid IV(A) + CMP (R04658, EC 2.4.99.12). Catalysed by 3-deoxy-D-manno-octulosonic-acid transferase: Sama_0100.
(8) 3-Deoxy-D-manno-octulosonyl-lipid IV(A) <=> KDO2-lipid IVA. 3-Deoxy-D-manno-octulosonyl-lipid IV(A) + CMP-3-deoxy-D-manno-octulosonate <=> KDO2-lipid IVA + CMP (R05074, EC 2.4.99.13). Catalysed by 3-deoxy-D-manno-octulosonic-acid transferase: Sama_0100.
(9) KDO2-lipid IVA <=> Lauroyl-KDO2-lipid IV(A). Dodecanoyl-[acyl-carrier protein] + KDO2-lipid IVA <=> Lauroyl-KDO2-lipid IV(A) + Acyl-carrier protein (R05146, EC 2.3.1.241). Catalysed by Kdo2-lipid IVA lauroyltransferase/acyltransferase: Sama_0730.
(10) Lauroyl-KDO2-lipid IV(A) <=> KDO2-lipid A. Tetradecanoyl-[acp] + Lauroyl-KDO2-lipid IV(A) <=> KDO2-lipid A + Acyl-carrier protein (R05075, EC 2.3.1.243). Catalysed by lauroyl-Kdo2-lipid IVA myristoyltransferase: Sama_1950.

## Reaction sequence 11
(1) L-Aspartate <=> 4-Phospho-L-aspartate. ATP + L-Aspartate <=> ADP + 4-Phospho-L-aspartate (R00480, EC 2.7.2.4). Catalysed by aspartate kinase: Sama_0603, Sama_1049; bifunctional aspartokinase / homoserine dehydrogenase 1: Sama_0905; bifunctional aspartokinase / homoserine dehydrogenase 2: Sama_3170.
(2) 4-Phospho-L-aspartate <=> L-Aspartate 4-semialdehyde. L-Aspartate 4-semialdehyde + Orthophosphate + NADP+ <=> 4-Phospho-L-aspartate + NADPH + H+ (R02291, EC 1.2.1.11). Catalysed by aspartate-semialdehyde dehydrogenase: Sama_2152.
(3) L-Aspartate 4-semialdehyde <=> (2S,4S)-4-Hydroxy-2,3,4,5-tetrahydrodipicolinate. L-Aspartate 4-semialdehyde + Pyruvate <=> (2S,4S)-4-Hydroxy-2,3,4,5-tetrahydrodipicolinate + H2O (R10147, EC 4.3.3.7). Catalysed by 4-hydroxy-tetrahydrodipicolinate synthase: Sama_1908.
(4) (2S,4S)-4-Hydroxy-2,3,4,5-tetrahydrodipicolinate <=> 2,3,4,5-Tetrahydrodipicolinate. 2,3,4,5-Tetrahydrodipicolinate + NAD+ + H2O <=> (2S,4S)-4-Hydroxy-2,3,4,5-tetrahydrodipicolinate + NADH + H+ (R04198, EC 1.17.1.8). Catalysed by 4-hydroxy-tetrahydrodipicolinate reductase: Sama_2505. Alternatively: 2,3,4,5-Tetrahydrodipicolinate + NADP+ + H2O <=> (2S,4S)-4-Hydroxy-2,3,4,5-tetrahydrodipicolinate + NADPH + H+ (R04199, EC 1.17.1.8). Catalysed by 4-hydroxy-tetrahydrodipicolinate reductase: Sama_2505.
(5) 2,3,4,5-Tetrahydrodipicolinate <=> N-Succinyl-2-L-amino-6-oxoheptanedioate. Succinyl-CoA + 2,3,4,5-Tetrahydrodipicolinate + H2O <=> CoA + N-Succinyl-2-L-amino-6-oxoheptanedioate (R04365, EC 2.3.1.117). Catalysed by 2,3,4,5-tetrahydropyridine-2,6-dicarboxylate N-succinyltransferase: Sama_1136.
(6) N-Succinyl-2-L-amino-6-oxoheptanedioate <=> N-Succinyl-LL-2,6-diaminoheptanedioate. N-Succinyl-LL-2,6-diaminoheptanedioate + 2-Oxoglutarate <=> N-Succinyl-2-L-amino-6-oxoheptanedioate + L-Glutamate (R04475, EC 2.6.1.17). Catalysed by acetylornithine/N-succinyldiaminopimelate aminotransferase: Sama_1628, Sama_3011.
(7) N-Succinyl-LL-2,6-diaminoheptanedioate <=> LL-2,6-Diaminoheptanedioate. N-Succinyl-LL-2,6-diaminoheptanedioate + H2O <=> Succinate + LL-2,6-Diaminoheptanedioate (R02734, EC 3.5.1.18). Catalysed by succinyl-diaminopimelate desuccinylase: Sama_1647.
(8) LL-2,6-Diaminoheptanedioate <=> meso-2,6-Diaminoheptanedioate (R02735, EC 5.1.1.7). Catalysed by diaminopimelate epimerase: Sama_3249.
(9) meso-2,6-Diaminoheptanedioate <=> L-Lysine. meso-2,6-Diaminoheptanedioate <=> L-Lysine + CO2 (R00451, EC 4.1.1.20). Catalysed by diaminopimelate decarboxylase: Sama_3250.

## Reaction sequence 12 (genes listed for only part of it)
(1) L-Aspartate <=> 4-Phospho-L-aspartate. Reaction R00480 (Sama_0603, Sama_1049, Sama_0905, Sama_3170), as in step 1 of reaction sequence 11.
(2) 4-Phospho-L-aspartate <=> L-Aspartate 4-semialdehyde. Reaction R02291 (Sama_2152), as in step 2 of reaction sequence 11.
(3) L-Aspartate 4-semialdehyde <=> L-Homoserine. L-Homoserine + NAD+ <=> L-Aspartate 4-semialdehyde + NADH + H+ (R01773, EC 1.1.1.3). Catalysed by bifunctional aspartokinase / homoserine dehydrogenase 1: Sama_0905; bifunctional aspartokinase / homoserine dehydrogenase 2: Sama_3170. Alternatively: L-Homoserine + NADP+ <=> L-Aspartate 4-semialdehyde + NADPH + H+ (R01775, EC 1.1.1.3). Catalysed by bifunctional aspartokinase / homoserine dehydrogenase 1: Sama_0905; bifunctional aspartokinase / homoserine dehydrogenase 2: Sama_3170.
(4) L-Homoserine <=> O-Succinyl-L-homoserine. Succinyl-CoA + L-Homoserine <=> CoA + O-Succinyl-L-homoserine (R01777, EC 2.3.1.46). Catalysed by homoserine O-succinyltransferase/O-acetyltransferase: Sama_1374.
(5) O-Succinyl-L-homoserine <=> L-Cystathionine. O-Succinyl-L-homoserine + L-Cysteine <=> L-Cystathionine + Succinate (R03260, EC 2.5.1.48). Catalysed by cystathionine gamma-synthase: Sama_3171.
(6) From the product of step 3: L-Homoserine <=> O-Phospho-L-homoserine. ATP + L-Homoserine <=> ADP + O-Phospho-L-homoserine (R01771, EC 2.7.1.39). Catalysed by homoserine kinase: Sama_0906.
(7) O-Phospho-L-homoserine <=> L-Cystathionine. Reaction R13363. No gene is listed for this step.
(8) L-Cystathionine <=> L-Homocysteine. L-Cystathionine + H2O <=> L-Homocysteine + Ammonia + Pyruvate (R01286, EC 4.4.1.13). Catalysed by cysteine-S-conjugate beta-lyase: Sama_2008.
(9) L-Homocysteine <=> L-Methionine. 5-Methyltetrahydrofolate + L-Homocysteine <=> Tetrahydrofolate + L-Methionine (R00946, EC 2.1.1.13). Catalysed by 5-methyltetrahydrofolate--homocysteine methyltransferase: Sama_0758. Alternatively: 5-Methyltetrahydropteroyltri-L-glutamate + L-Homocysteine <=> Tetrahydropteroyltri-L-glutamate + L-Methionine (R04405, EC 2.1.1.14). Catalysed by 5-methyltetrahydropteroyltriglutamate--homocysteine methyltransferase: Sama_2627.

## Reaction sequence 13
(1) Cob(II)yrinate a,c diamide <=> Adenosyl cobyrinate a,c diamide. 2 ATP + 2 Cob(II)yrinate a,c diamide + [Reduced NADPH---hemoprotein reductase] <=> 2 Triphosphate + 2 Adenosyl cobyrinate a,c diamide + [Oxidized NADPH---hemoprotein reductase] (R12184, EC 2.5.1.17). Catalysed by cob(I)alamin adenosyltransferase: Sama_0766.
(2) Adenosyl cobyrinate a,c diamide <=> Adenosyl cobyrinate hexaamide. Adenosyl cobyrinate a,c diamide + 4 L-Glutamine + 4 ATP + 4 H2O <=> Adenosyl cobyrinate hexaamide + 4 L-Glutamate + 4 Orthophosphate + 4 ADP (R05225, EC 6.3.5.10). Catalysed by adenosylcobyric acid synthase: Sama_0765.
(3) Adenosyl cobyrinate hexaamide <=> Adenosyl cobinamide. ATP + Adenosyl cobyrinate hexaamide + (R)-1-Aminopropan-2-ol <=> ADP + Orthophosphate + Adenosyl cobinamide (R07302, EC 6.3.1.10). Catalysed by adenosylcobinamide-phosphate synthase: Sama_0854.
(4) Adenosyl cobinamide <=> Adenosyl cobinamide phosphate. Adenosyl cobinamide + ATP <=> Adenosyl cobinamide phosphate + ADP (R05221, EC 2.7.1.156). Catalysed by adenosylcobinamide kinase / adenosylcobinamide-phosphate guanylyltransferase: Sama_0764. Alternatively: Adenosyl cobinamide + GTP <=> Adenosyl cobinamide phosphate + GDP (R06558, EC 2.7.1.156). Catalysed by adenosylcobinamide kinase / adenosylcobinamide-phosphate guanylyltransferase: Sama_0764.
Alternative to steps 3-4: Adenosyl cobyrinate hexaamide <=> Adenosyl cobinamide phosphate. Adenosyl cobyrinate hexaamide + D-1-Aminopropan-2-ol O-phosphate + ATP <=> Adenosyl cobinamide phosphate + ADP + Orthophosphate (R06529, EC 6.3.1.10). Catalysed by adenosylcobinamide-phosphate synthase: Sama_0854.
(5) Adenosyl cobinamide phosphate <=> Adenosine-GDP-cobinamide. Adenosyl cobinamide phosphate + GTP <=> Adenosine-GDP-cobinamide + Diphosphate (R05222, EC 2.7.7.62). Catalysed by adenosylcobinamide kinase / adenosylcobinamide-phosphate guanylyltransferase: Sama_0764.
(6) New starting compound: Dimethylbenzimidazole <=> N1-(5-Phospho-alpha-D-ribosyl)-5,6-dimethylbenzimidazole. Nicotinate D-ribonucleotide + Dimethylbenzimidazole <=> Nicotinate + N1-(5-Phospho-alpha-D-ribosyl)-5,6-dimethylbenzimidazole + H+ (R04148, EC 2.4.2.21). Catalysed by nicotinate-nucleotide--dimethylbenzimidazole phosphoribosyltransferase: Sama_0762.
(7) N1-(5-Phospho-alpha-D-ribosyl)-5,6-dimethylbenzimidazole <=> alpha-Ribazole. N1-(5-Phospho-alpha-D-ribosyl)-5,6-dimethylbenzimidazole + H2O <=> alpha-Ribazole + Orthophosphate (R04594, EC 3.1.3.73). Catalysed by alpha-ribazole phosphatase: Sama_0759.
(8) Adenosine-GDP-cobinamide + alpha-Ribazole <=> Cobamide coenzyme. Cobamide coenzyme + GMP <=> Adenosine-GDP-cobinamide + alpha-Ribazole (R05223, EC 2.7.8.26). Catalysed by adenosylcobinamide-GDP ribazoletransferase: Sama_0763.

## Reaction sequence 14
(1) GTP <=> 2,5-Diamino-6-(5-phospho-D-ribosylamino)pyrimidin-4(3H)-one. GTP + 4 H2O <=> Formate + 2,5-Diamino-6-(5-phospho-D-ribosylamino)pyrimidin-4(3H)-one + 2 Orthophosphate (R00425, EC 3.5.4.25). Catalysed by GTP cyclohydrolase II: Sama_1277; 3,4-dihydroxy 2-butanone 4-phosphate synthase / GTP cyclohydrolase II: Sama_1018.
(2) 2,5-Diamino-6-(5-phospho-D-ribosylamino)pyrimidin-4(3H)-one <=> 5-Amino-6-(5'-phosphoribosylamino)uracil. 2,5-Diamino-6-(5-phospho-D-ribosylamino)pyrimidin-4(3H)-one + H2O <=> 5-Amino-6-(5'-phosphoribosylamino)uracil + Ammonia (R03459, EC 3.5.4.26). Catalysed by diaminohydroxyphosphoribosylaminopyrimidine deaminase / 5-amino-6-(5-phosphoribosylamino)uracil reductase: Sama_1016.
(3) 5-Amino-6-(5'-phosphoribosylamino)uracil <=> 5-Amino-6-(5'-phospho-D-ribitylamino)uracil. 5-Amino-6-(5'-phospho-D-ribitylamino)uracil + NADP+ <=> 5-Amino-6-(5'-phosphoribosylamino)uracil + NADPH + H+ (R03458, EC 1.1.1.193). Catalysed by diaminohydroxyphosphoribosylaminopyrimidine deaminase / 5-amino-6-(5-phosphoribosylamino)uracil reductase: Sama_1016.
(4) 5-Amino-6-(5'-phospho-D-ribitylamino)uracil <=> 5-Amino-6-(1-D-ribitylamino)uracil. 5-Amino-6-(5'-phospho-D-ribitylamino)uracil + H2O <=> 5-Amino-6-(1-D-ribitylamino)uracil + Orthophosphate (R07280, EC 3.1.3.104). Catalysed by FMN hydrolase / 5-amino-6-(5-phospho-D-ribitylamino)uracil phosphatase: Sama_3246.
(5) New starting compound: D-Ribulose 5-phosphate <=> L-3,4-Dihydroxybutan-2-one 4-phosphate. D-Ribulose 5-phosphate <=> L-3,4-Dihydroxybutan-2-one 4-phosphate + Formate (R07281, EC 4.1.99.12). Catalysed by 3,4-dihydroxy 2-butanone 4-phosphate synthase: Sama_0143; 3,4-dihydroxy 2-butanone 4-phosphate synthase / GTP cyclohydrolase II: Sama_1018.
(6) 5-Amino-6-(1-D-ribitylamino)uracil + L-3,4-Dihydroxybutan-2-one 4-phosphate <=> 6,7-Dimethyl-8-(D-ribityl)lumazine. 5-Amino-6-(1-D-ribitylamino)uracil + L-3,4-Dihydroxybutan-2-one 4-phosphate <=> 6,7-Dimethyl-8-(D-ribityl)lumazine + 2 H2O + Orthophosphate (R04457, EC 2.5.1.78). Catalysed by 6,7-dimethyl-8-ribityllumazine synthase: Sama_1019.
(7) 6,7-Dimethyl-8-(D-ribityl)lumazine <=> Riboflavin. 2 6,7-Dimethyl-8-(D-ribityl)lumazine <=> Riboflavin + 5-Amino-6-(1-D-ribitylamino)uracil (R00066, EC 2.5.1.9). Catalysed by riboflavin synthase: Sama_1017, Sama_1762.
(8) Riboflavin <=> FMN. ATP + Riboflavin <=> ADP + FMN (R00549, EC 2.7.1.26). Catalysed by riboflavin kinase / FMN adenylyltransferase: Sama_0923.
(9) FMN <=> FAD. ATP + FMN <=> Diphosphate + FAD (R00161, EC 2.7.7.2). Catalysed by riboflavin kinase / FMN adenylyltransferase: Sama_0923.

## Reaction sequence 15
(1) L-Leucine <=> 4-Methyl-2-oxopentanoate. L-Leucine + 2-Oxoglutarate <=> 4-Methyl-2-oxopentanoate + L-Glutamate (R01090, EC 2.6.1.42). Catalysed by branched-chain amino acid aminotransferase: Sama_3299.
(2) 4-Methyl-2-oxopentanoate + Enzyme N6-(lipoyl)lysine => [Dihydrolipoyllysine-residue (2-methylpropanoyl)transferase] S-(3-methylbutanoyl)dihydrolipoyllysine. 4-Methyl-2-oxopentanoate + Thiamin diphosphate <=> 3-Methyl-1-hydroxybutyl-ThPP + CO2 (R07601, EC 1.2.4.4). Catalysed by 2-oxoisovalerate dehydrogenase E1 component subunit alpha: Sama_1709; 2-oxoisovalerate dehydrogenase E1 component subunit beta: Sama_1710; 2-oxoisovalerate dehydrogenase E1 component: Sama_2795. Then: 3-Methyl-1-hydroxybutyl-ThPP + Enzyme N6-(lipoyl)lysine <=> [Dihydrolipoyllysine-residue (2-methylpropanoyl)transferase] S-(3-methylbutanoyl)dihydrolipoyllysine + Thiamin diphosphate (R07602, EC 1.2.4.4). Catalysed by 2-oxoisovalerate dehydrogenase E1 component subunit alpha: Sama_1709; 2-oxoisovalerate dehydrogenase E1 component subunit beta: Sama_1710; 2-oxoisovalerate dehydrogenase E1 component: Sama_2795.
(3) [Dihydrolipoyllysine-residue (2-methylpropanoyl)transferase] S-(3-methylbutanoyl)dihydrolipoyllysine <=> 3-Methylbutanoyl-CoA + Enzyme N6-(dihydrolipoyl)lysine. 3-Methylbutanoyl-CoA + Enzyme N6-(dihydrolipoyl)lysine <=> CoA + [Dihydrolipoyllysine-residue (2-methylpropanoyl)transferase] S-(3-methylbutanoyl)dihydrolipoyllysine (R04097, EC 2.3.1.168). Catalysed by 2-oxoisovalerate dehydrogenase E2 component (dihydrolipoyl transacylase): Sama_1711.
(4) Enzyme N6-(dihydrolipoyl)lysine <=> Enzyme N6-(lipoyl)lysine. Reaction R07618 (Sama_0377), as in step 6 of reaction sequence 3.
(5) From the product of step 3: 3-Methylbutanoyl-CoA <=> 3-Methylcrotonyl-CoA. 3-Methylbutanoyl-CoA + FAD <=> 3-Methylcrotonyl-CoA + FADH2 (R04095, EC 1.3.8.4). Catalysed by isovaleryl-CoA dehydrogenase: Sama_1362.
(6) 3-Methylcrotonyl-CoA <=> 3-Methylglutaconyl-CoA. ATP + 3-Methylcrotonyl-CoA + HCO3- <=> ADP + Orthophosphate + 3-Methylglutaconyl-CoA (R04138, EC 6.4.1.4). Catalysed by 3-methylcrotonyl-CoA carboxylase alpha subunit: Sama_1359; 3-methylcrotonyl-CoA carboxylase beta subunit: Sama_1361.
(7) 3-Methylglutaconyl-CoA <=> (S)-3-Hydroxy-3-methylglutaryl-CoA. (S)-3-Hydroxy-3-methylglutaryl-CoA <=> 3-Methylglutaconyl-CoA + H2O (R02085, EC 4.2.1.18). Catalysed by methylglutaconyl-CoA hydratase: Sama_1360.
(8) (S)-3-Hydroxy-3-methylglutaryl-CoA <=> Acetoacetate. (S)-3-Hydroxy-3-methylglutaryl-CoA <=> Acetyl-CoA + Acetoacetate (R01360, EC 4.1.3.4). Catalysed by hydroxymethylglutaryl-CoA lyase: Sama_1358.

## Reaction sequence 16
(1) Chorismate <=> Isochorismate (R01717, EC 5.4.4.2). Catalysed by menaquinone-specific isochorismate synthase: Sama_0130.
(2) Isochorismate <=> 2-Succinyl-5-enolpyruvyl-6-hydroxy-3-cyclohexene-1-carboxylate. Isochorismate + 2-Oxoglutarate <=> 2-Succinyl-5-enolpyruvyl-6-hydroxy-3-cyclohexene-1-carboxylate + CO2 (R08165, EC 2.2.1.9). Catalysed by 2-succinyl-5-enolpyruvyl-6-hydroxy-3-cyclohexene-1-carboxylate synthase: Sama_3460.
(3) 2-Succinyl-5-enolpyruvyl-6-hydroxy-3-cyclohexene-1-carboxylate <=> (1R,6R)-6-Hydroxy-2-succinylcyclohexa-2,4-diene-1-carboxylate. 2-Succinyl-5-enolpyruvyl-6-hydroxy-3-cyclohexene-1-carboxylate <=> (1R,6R)-6-Hydroxy-2-succinylcyclohexa-2,4-diene-1-carboxylate + Pyruvate (R08166, EC 4.2.99.20). Catalysed by 2-succinyl-6-hydroxy-2,4-cyclohexadiene-1-carboxylate synthase: Sama_3461.
(4) (1R,6R)-6-Hydroxy-2-succinylcyclohexa-2,4-diene-1-carboxylate <=> 2-Succinylbenzoate. 2-Succinylbenzoate + H2O <=> (1R,6R)-6-Hydroxy-2-succinylcyclohexa-2,4-diene-1-carboxylate (R04031, EC 4.2.1.113). Catalysed by o-succinylbenzoate synthase: Sama_3462.
(5) 2-Succinylbenzoate <=> 2-Succinylbenzoyl-CoA. ATP + 2-Succinylbenzoate + CoA <=> AMP + Diphosphate + 2-Succinylbenzoyl-CoA (R04030, EC 6.2.1.26). Catalysed by o-succinylbenzoate---CoA ligase: Sama_3463.
(6) 2-Succinylbenzoyl-CoA <=> 1,4-Dihydroxy-2-naphthoyl-CoA. 2-Succinylbenzoyl-CoA <=> 1,4-Dihydroxy-2-naphthoyl-CoA + H2O (R07263, EC 4.1.3.36). Catalysed by naphthoate synthase: Sama_3635.
(7) 1,4-Dihydroxy-2-naphthoyl-CoA <=> 1,4-Dihydroxy-2-naphthoate. 1,4-Dihydroxy-2-naphthoyl-CoA + H2O <=> 1,4-Dihydroxy-2-naphthoate + CoA (R07262, EC 3.1.2.28). Catalysed by 1,4-dihydroxy-2-naphthoyl-CoA hydrolase: Sama_2944.
(8) 1,4-Dihydroxy-2-naphthoate + all-trans-Polyprenyl diphosphate <=> Demethylmenaquinol. all-trans-Polyprenyl diphosphate + 1,4-Dihydroxy-2-naphthoate <=> Demethylmenaquinol + Diphosphate + CO2 (R10757, EC 2.5.1.74). Catalysed by 1,4-dihydroxy-2-naphthoate polyprenyltransferase: Sama_1366.
(9) Demethylmenaquinol <=> Menaquinol. Demethylmenaquinol + S-Adenosyl-L-methionine <=> Menaquinol + S-Adenosyl-L-homocysteine (R09736, EC 2.1.1.163). Catalysed by demethylmenaquinone methyltransferase / 2-methoxy-6-polyprenyl-1,4-benzoquinol methylase: Sama_3202.

## Reaction sequence 17
(1) Chorismate <=> 4-Hydroxybenzoate. 4-Hydroxybenzoate + Pyruvate <=> Chorismate (R01302, EC 4.1.3.40). Catalysed by chorismate lyase: Sama_3623.
(2) 4-Hydroxybenzoate + all-trans-Polyprenyl diphosphate <=> 4-Hydroxy-3-polyprenylbenzoate. all-trans-Polyprenyl diphosphate + 4-Hydroxybenzoate <=> 4-Hydroxy-3-polyprenylbenzoate + Diphosphate (R05000, EC 2.5.1.39). Catalysed by 4-hydroxybenzoate polyprenyltransferase: Sama_0420.
(3) 4-Hydroxy-3-polyprenylbenzoate <=> 2-Polyprenylphenol. 2-Polyprenylphenol + CO2 <=> 4-Hydroxy-3-polyprenylbenzoate (R04985, EC 4.1.1.98). Catalysed by 4-hydroxy-3-polyprenylbenzoate decarboxylase: Sama_0426; flavin prenyltransferase: Sama_0770.
(4) 2-Polyprenylphenol <=> 2-Polyprenyl-6-hydroxyphenol. 2-Polyprenylphenol + NADPH + H+ + Oxygen <=> 2-Polyprenyl-6-hydroxyphenol + NADP+ + H2O (R08768, EC 1.14.13.240). Catalysed by 2-polyprenylphenol 6-hydroxylase: Sama_2722.
(5) 2-Polyprenyl-6-hydroxyphenol <=> 2-Polyprenyl-6-methoxyphenol. 2-Polyprenyl-6-hydroxyphenol + S-Adenosyl-L-methionine <=> 2-Polyprenyl-6-methoxyphenol + S-Adenosyl-L-homocysteine (R08769, EC 2.1.1.222). Catalysed by 2-polyprenyl-6-hydroxyphenyl methylase / 3-demethylubiquinone-9 3-methyltransferase: Sama_1730.
(6) 2-Polyprenyl-6-methoxyphenol <=> 2-Methoxy-6-all-trans-polyprenyl-1,4-benzoquinol. 2-Polyprenyl-6-methoxyphenol + Oxygen <=> 2-Methoxy-6-all-trans-polyprenyl-1,4-benzoquinol + H2O (R12658, EC 1.14.13.-). Catalysed by 2-octaprenyl-6-methoxyphenol hydroxylase: Sama_2723.
(7) 2-Methoxy-6-all-trans-polyprenyl-1,4-benzoquinol <=> 5-Methoxy-2-methyl-3-(all-trans-polyprenyl)benzene-1,4-diol. S-Adenosyl-L-methionine + 2-Methoxy-6-all-trans-polyprenyl-1,4-benzoquinol <=> S-Adenosyl-L-homocysteine + 5-Methoxy-2-methyl-3-(all-trans-polyprenyl)benzene-1,4-diol (R09737, EC 2.1.1.201). Catalysed by demethylmenaquinone methyltransferase / 2-methoxy-6-polyprenyl-1,4-benzoquinol methylase: Sama_3202.
(8) 5-Methoxy-2-methyl-3-(all-trans-polyprenyl)benzene-1,4-diol <=> 3-Demethylubiquinol. 5-Methoxy-2-methyl-3-(all-trans-polyprenyl)benzene-1,4-diol + Reduced acceptor + Oxygen <=> 3-Demethylubiquinol + Acceptor + H2O (R12067, EC 1.14.99.60). Catalysed by 3-demethoxyubiquinol 3-hydroxylase: Sama_2573.
(9) 3-Demethylubiquinol <=> Ubiquinol. S-Adenosyl-L-methionine + 3-Demethylubiquinol <=> S-Adenosyl-L-homocysteine + Ubiquinol (R12657, EC 2.1.1.64). Catalysed by 2-polyprenyl-6-hydroxyphenyl methylase / 3-demethylubiquinone-9 3-methyltransferase: Sama_1730.

## Reaction sequence 18
(1) Sulfur-carrier protein <=> Adenylyl-[sulfur-carrier protein]. Sulfur-carrier protein + ATP <=> Adenylyl-[sulfur-carrier protein] + Diphosphate (R07459, EC 2.7.7.73). Catalysed by sulfur carrier protein ThiS adenylyltransferase: Sama_1858.
(2) Adenylyl-[sulfur-carrier protein] <=> Thiocarboxy-[sulfur-carrier protein]. [Enzyme]-S-sulfanylcysteine + Adenylyl-[sulfur-carrier protein] + Reduced acceptor <=> AMP + Thiocarboxy-[sulfur-carrier protein] + [Enzyme]-cysteine + Acceptor (R07461, EC 2.8.1.4). Catalysed by tRNA uracil 4-sulfurtransferase: Sama_2431.
(3) New starting compound: L-Tyrosine <=> Iminoglycine. L-Tyrosine + S-Adenosyl-L-methionine + Reduced acceptor <=> Iminoglycine + 4-Cresol + 5'-Deoxyadenosine + L-Methionine + Acceptor (R10246, EC 4.1.99.19). Catalysed by 2-iminoacetate synthase: Sama_1855.

Name of this pathway: Metabolic pathways - Shewanella amazonensis
KEGG pathway saz01100
